# Valine, leucine and isoleucine degradation - Acinetobacter sp. 2019-01-05
KEGG pathway aczq00280
Organism: Acinetobacter sp. 2019-01-05 (Prokaryotes > Bacteria > other Gammaproteobacteria > Acinetobacter)
Derived from the reference map by orthology, which does not show that the pathway is active here.
Only part of this genome's gene assignments is listed here.
Class: Metabolism > Amino acid metabolism

[Reactions]
  3-Methylcrotonyl-CoA => 3-Methylglutaconyl-CoA. ATP + 3-Methylcrotonyl-CoA + HCO3- <=> ADP + Orthophosphate + 3-Methylglutaconyl-CoA (R04138, EC 6.4.1.4). Catalysed by 3-methylcrotonyl-CoA carboxylase beta subunit: SC192_07435.
  2-Methylbut-2-enoyl-CoA => (2S,3S)-3-Hydroxy-2-methylbutanoyl-CoA. (2S,3S)-3-Hydroxy-2-methylbutanoyl-CoA <=> 2-Methylbut-2-enoyl-CoA + H2O (R04204, EC 4.2.1.17). Catalysed by 3-hydroxyacyl-CoA dehydrogenase / enoyl-CoA hydratase / 3-hydroxybutyryl-CoA epimerase / enoyl-CoA isomerase: fadB (SC192_16920).
  (2S,3S)-3-Hydroxy-2-methylbutanoyl-CoA <=> 2-Methylacetoacetyl-CoA. (2S,3S)-3-Hydroxy-2-methylbutanoyl-CoA + NAD+ <=> 2-Methylacetoacetyl-CoA + NADH + H+ (R04203, EC 1.1.1.35). Catalysed by 3-hydroxyacyl-CoA dehydrogenase / enoyl-CoA hydratase / 3-hydroxybutyryl-CoA epimerase / enoyl-CoA isomerase: fadB.
  2-Methylacetoacetyl-CoA => Propanoyl-CoA + Acetyl-CoA. Propanoyl-CoA + Acetyl-CoA <=> CoA + 2-Methylacetoacetyl-CoA (R00927, EC 2.3.1.16). Catalysed by acetyl-CoA acyltransferase: fadA (SC192_16925).
  Acetyl-CoA <=> Acetoacetyl-CoA. 2 Acetyl-CoA <=> CoA + Acetoacetyl-CoA (R00238, EC 2.3.1.16). Catalysed by acetyl-CoA acyltransferase: fadA.
  2-Methylprop-2-enoyl-CoA => (S)-3-Hydroxyisobutyryl-CoA. 2-Methylprop-2-enoyl-CoA + H2O <=> (S)-3-Hydroxyisobutyryl-CoA (R04224, EC 4.2.1.17). Catalysed by 3-hydroxyacyl-CoA dehydrogenase / enoyl-CoA hydratase / 3-hydroxybutyryl-CoA epimerase / enoyl-CoA isomerase: fadB.
  (S)-3-Hydroxyisobutyrate <=> (S)-Methylmalonate semialdehyde. (S)-3-Hydroxyisobutyrate + NAD+ <=> (S)-Methylmalonate semialdehyde + NADH + H+ (R05066, EC 1.1.1.31). Catalysed by 3-hydroxyisobutyrate dehydrogenase: mmsB (SC192_17835).
  (S)-Methylmalonate semialdehyde => Methylmalonate. (S)-Methylmalonate semialdehyde + NAD+ + H2O <=> Methylmalonate + NADH + H+ (R03869, EC 1.2.1.3). Catalysed by aldehyde dehydrogenase (NAD+): SC192_13070.
  3-Methylcrotonyl-CoA <=> 3-Hydroxyisovaleryl-CoA. 3-Hydroxyisovaleryl-CoA <=> 3-Methylcrotonyl-CoA + H2O (R04137, EC 4.2.1.17). Catalysed by 3-hydroxyacyl-CoA dehydrogenase / enoyl-CoA hydratase / 3-hydroxybutyryl-CoA epimerase / enoyl-CoA isomerase: fadB.
  2-Methyl-3-oxopropanoate => Propanoyl-CoA. 2-Methyl-3-oxopropanoate + CoA + NAD+ <=> Propanoyl-CoA + CO2 + NADH + H+ (R00922, EC 1.2.1.27). Catalysed by malonate-semialdehyde dehydrogenase (acetylating) / methylmalonate-semialdehyde dehydrogenase: SC192_17840.
